Pathway: ABC transporters - Mycoplasma capricolum subsp. capricolum ATCC 27343
KEGG pathway mcp02010
Organism: Mycoplasma capricolum subsp. capricolum ATCC 27343 (Prokaryotes > Bacteria > Mycoplasmatota > Mycoplasma)
The steps and any description are KEGG's general ones. This genome's genes are matched to them by orthology.
Class: Environmental Information Processing > Membrane transport

The ATP-binding cassette (ABC) transporters form one of the largest known protein families, and are widespread in bacteria, archaea, and eukaryotes. They couple ATP hydrolysis to active transport of a wide variety of substrates such as ions, sugars, lipids, sterols, peptides, proteins, and drugs. The structure of a prokaryotic ABC transporter usually consists of three components; typically two integral membrane proteins each having six transmembrane segments, two peripheral proteins that bind and hydrolyze ATP, and a periplasmic (or lipoprotein) substrate-binding protein. Many of the genes for the three components form operons as in fact observed in many bacterial and archaeal genomes. On the other hand, in a typical eukaryotic ABC transporter, the membrane spanning protein and the ATP-binding protein are fused, forming a multi-domain protein with the membrane-spanning domain (MSD) and the nucleotide-binding domain (NBD).

## Interactions and regulation (reference wiring, genes placed by orthology)
* Orthophosphate is linked to the complex of pstB + MCAP_0484 [pstC] + MCAP_0485 [pstS] (relation type not given).
* Orthophosphoric monoester is linked to the complex of MCAP_0826 [phnC]/MCAP_0730 [phnC] + MCAP_0827 [phnE]/MCAP_0729 [phnE] + MCAP_0731 [phnD]/MCAP_0825 [phnD] (relation type not given).
* Spermidine/Putrescine is linked to the complex of MCAP_0202 [potA] + MCAP_0201 [potB] + MCAP_0200 [potC] (relation type not given).
* Maltose/Maltodextrin is linked to gtsA/MCAP_0189 [msmX] (relation type not given).
* Galactose oligosaccharide/Cyclomaltodextrin/Maltodextrin is linked to gtsA/MCAP_0189 [msmX] (relation type not given).
* Melibiose/Raffinose/Isomaltotriose is linked to gtsA/MCAP_0189 [msmX] (relation type not given).
* Mannitol/D-Sorbitol is linked to gtsA/MCAP_0189 [msmX] (relation type not given).
* Sucrose/Maltose/alpha,alpha-Trehalose is linked to gtsA/MCAP_0189 [msmX] (relation type not given).
* Oligopeptide is linked to the complex of MCAP_0164 [oppF]/MCAP_0120 [oppF] + MCAP_0163 [oppD]/MCAP_0119 [oppD] + MCAP_0162 [oppC]/MCAP_0118 [oppC] + MCAP_0161 [oppB]/MCAP_0117 [oppB] + MCAP_0116 [oppA]/MCAP_0165 [oppA] (relation type not given).
* Cellobiose is linked to gtsA/MCAP_0189 [msmX] (relation type not given).
* alpha-1,5-L-Arabinobiose/alpha-1,5-L-Arabinotriose/alpha-1,5-L-Arabinotetraose is linked to gtsA/MCAP_0189 [msmX] (relation type not given).
* Chitobiose is linked to gtsA/MCAP_0189 [msmX] (relation type not given).
* D-Glucose/D-Mannose is linked to gtsA/MCAP_0189 [msmX] (relation type not given).
* Adenosine/Inosine/Uridine is linked to the complex of MCAP_0039 [nupC] + MCAP_0037 [nupA] + MCAP_0038 [nupB] (relation type not given).
* Biotin is linked to the complex of MCAP_0666 [ecfT] + MCAP_0668 [ecfA1] + MCAP_0667 [ecfA2] (relation type not given).

## Genes
* MCAP_0200: spermidine/putrescine ABC transporter, permease protein and spermidine/putrescine-binding protein [K11070]
* MCAP_0201: spermidine/putrescine ABC transporter, permease protein [K11071]
* MCAP_0202: spermidine/putrescine ABC transporter, ATP-binding protein [K11072; EC 7.6.2.11]
* MCAP_0189: multiple sugar ABC transporter, ATP-binding protein [K10112; EC 7.5.2.-]
* gtsA (MCAP_0454): glycerol ABC transporter, ATP-binding protein [K10112; EC 7.5.2.-]
* MCAP_0038: ABC transporter, permease protein [K23535]
* MCAP_0039: ABC transporter, permease protein [K23536]
* MCAP_0037: ABC transporter, ATP-binding protein [K23537]
* MCAP_0485: phosphate ABC transporter, phosphate-binding protein, putative [K02040]
* MCAP_0484: phosphate ABC transporter, permease, putative [K02037, K02038]
* pstB (MCAP_0483): phosphate ABC transporter, ATP-binding protein [K02036; EC 7.3.2.1]
* MCAP_0731: ABC transporter, substrate-binding protein [K02044]
* MCAP_0825: phosphonate ABC transporter, phosphonate-binding protein, putative [K02044]
* MCAP_0827: alkylphosphonate ABC transporter, permease protein [K02042]
* MCAP_0729: ABC transporter permease protein p69 [K02042]
* MCAP_0826: phosphonate ABC transporter, ATP-binding protein [K02041; EC 7.3.2.2]
* MCAP_0730: ABC transporter, ATP-binding protein [K02041; EC 7.3.2.2]
* MCAP_0116: oligopeptide ABC transporter, oligopeptide-binding protein, putative [K15580]
* MCAP_0165: oligopeptide ABC transporter, oligopeptide-binding protein, putative [K15580]
* MCAP_0161: oligopeptide ABC transporter, permease protein, putative [K15581]
* MCAP_0117: oligopeptide ABC transporter, permease protein [K15581]
* MCAP_0162: oligopeptide ABC transporter, permease protein, putative [K15582]
* MCAP_0118: oligopeptide ABC transporter, permease protein [K15582]
* MCAP_0163: oligopeptide ABC transporter, ATP-binding protein [K15583]
* MCAP_0119: oligopeptide ABC transporter, ATP-binding protein [K15583]
* MCAP_0164: oligopeptide ABC transporter, ATP-binding protein [K10823]
* MCAP_0120: oligopeptide ABC transporter, ATP-binding protein [K10823]
* MCAP_0666: cobalt ABC transporter, permease protein [K16785]
* MCAP_0668: cobalt ABC transporter, ATP-binding protein, putative [K16786; EC 7.-.-.-]
* MCAP_0667: cobalt ABC transporter, ATP-binding protein, putative [K16787; EC 7.-.-.-]
